Lactobacillus vini DSM 20605 (Tjmoutinho/Lactobacillus): Purine metabolism
Organism: Liquorilactobacillus vini DSM 20605
44 reactions and 38 genes.
The model file names no subsystems; reactions are grouped by the subsystem or pathway that their identifiers have in BiGG, VMH, KEGG or MetaCyc, so a group may be only a fragment of its pathway.

- H2O + ATP -> ADP + Phosphate + H+ in the cytosol. ATP phosphohydrolase (protein-secreting) (EC 3.6.1.15, 3.6.1.3, 3.6.1.5), encoded by 1133569_._4_._peg_._1468 or 1133569_._4_._peg_._2138.
- H2O + Guanosine 3',5'-bis(diphosphate) -> PPi + GDP in the cytosol. guanosine-3',5'-bis(diphosphate) 3'-diphosphohydrolase (EC 3.1.7.2), encoded by 1133569_._4_._peg_._762.
- ATP + AMP + H+ <-> 2 ADP in the cytosol. ATP:AMP phosphotransferase (EC 2.7.4.3), encoded by 1133569_._4_._peg_._1722.
- GTP + trdrd -> H2O + dGTP + trdox in the cytosol. 2'-Deoxyguanosine 5'-triphosphate:oxydized-thioredoxin 2'-oxidoreductase (EC 1.17.4.2), encoded by 1133569_._4_._peg_._877.
- ATP + Deoxyguanosine <-> ADP + H+ + dGMP in the cytosol. ATP:deoxyguanosine 5'-phosphotransferase (EC 2.7.1.113), encoded by (1133569_._4_._peg_._1003 and 1133569_._4_._peg_._1003) or 1133569_._4_._peg_._1003.
- ATP + H+ + dGMP <-> ADP + dGDP in the cytosol. ATP:(d)GMP phosphotransferase (EC 2.7.4.12, 2.7.4.8), encoded by 1133569_._4_._peg_._2289 or 1133569_._4_._peg_._2289.
- H2O + Adenosine <-> D-Ribose + Adenine in the cytosol. Adenosine ribohydrolase (EC 3.2.2.1, 3.2.2.7, 3.2.2.8), encoded by 1133569_._4_._peg_._1358 or 1133569_._4_._peg_._2068.
- H2O + Xanthosine <-> D-Ribose + XAN in the cytosol. Xanthosine ribohydrolase (EC 3.2.2.1, 3.2.2.8), encoded by 1133569_._4_._peg_._1358 or 1133569_._4_._peg_._2068.
- H2O + Inosine <-> D-Ribose + HYXN in the cytosol. Inosine ribohydrolase (EC 3.2.2.1, 3.2.2.2, 3.2.2.8), encoded by 1133569_._4_._peg_._1358 or 1133569_._4_._peg_._2068.
- H2O + Guanosine <-> D-Ribose + Guanine in the cytosol. Guanosine ribohydrolase (EC 3.2.2.1, 3.2.2.8), encoded by 1133569_._4_._peg_._1358 or 1133569_._4_._peg_._2068.
- PRPP + Guanine -> PPi + H+ + GMP in the cytosol. GMP:diphosphate 5-phospho-alpha-D-ribosyltransferase (EC 2.4.2.22, 2.4.2.7, 2.4.2.8), encoded by 1133569_._4_._peg_._1189.
- NADPH + 2 H+ + GMP -> NADP + NH3 + IMP in the cytosol. inosine-5'-phosphate:NADP+ oxidoreductase (aminating) (EC 1.6.6.8, 1.7.1.7), encoded by 1133569_._4_._peg_._1840.
- GTP + L-Aspartate + IMP -> Phosphate + GDP + 2 H+ + Adenylosuccinate in the cytosol. IMP:L-aspartate ligase (GDP-forming) (EC 6.3.4.4), encoded by 1133569_._4_._peg_._1771.
- Adenylosuccinate <-> AMP + Fumarate in the cytosol. N6-(1,2-dicarboxyethyl)AMP AMP-lyase (fumarate-forming) (EC 4.3.2.2), encoded by 1133569_._4_._peg_._33 or 1133569_._4_._peg_._33.
- SAICAR <-> H+ + Fumarate + AICAR in the cytosol. 1-(5'-Phosphoribosyl)-5-amino-4-(N-succinocarboxamide)-imidazole AMP-lyase (EC 4.3.2.2), encoded by 1133569_._4_._peg_._33 or 1133569_._4_._peg_._33.
- 10-Formyltetrahydrofolate + AICAR <-> Tetrahydrofolate + FAICAR in the cytosol. 10-Formyltetrahydrofolate:5'-phosphoribosyl-5-amino-4-imidazolecarboxamide formyltransferase (EC 2.1.2.3), encoded by 1133569_._4_._peg_._41 and 1133569_._4_._peg_._41.
- 10-Formyltetrahydrofolate + GAR <-> H+ + Tetrahydrofolate + N-Formyl-GAR in the cytosol. 10-Formyltetrahydrofolate:5'-phosphoribosylglycinamide formyltransferase (EC 2.1.2.2), encoded by 1133569_._4_._peg_._40 or 1133569_._4_._peg_._40.
- H2O + ATP + L-Glutamine + N-Formyl-GAR -> ADP + Phosphate + L-Glutamate + H+ + 5'-Phosphoribosylformylglycinamidine in the cytosol. 5'-Phosphoribosylformylglycinamide:L-glutamine amido-ligase (ADP-forming) (EC 6.3.5.3), encoded by 1133569_._4_._peg_._35 and 1133569_._4_._peg_._36 and 1133569_._4_._peg_._37.
- ATP + 5'-Phosphoribosylformylglycinamidine <-> ADP + Phosphate + H+ + AIR in the cytosol. 2-(Formamido)-N1-(5-phosphoribosyl)acetamidine cyclo-ligase (ADP-forming) (EC 6.3.3.1), encoded by 1133569_._4_._peg_._39 or 1133569_._4_._peg_._39.
- H2O + IMP <-> FAICAR in the cytosol. IMP 1,2-hydrolase (decyclizing) (EC 2.1.2.3, 3.5.4.10), encoded by 1133569_._4_._peg_._41 and 1133569_._4_._peg_._41.
- H2O + NAD + IMP <-> NADH + H+ + XMP in the cytosol. IMP:NAD+ oxidoreductase (EC 1.1.1.205), encoded by 1133569_._4_._peg_._2201.
- ATP + H+ + GMP <-> ADP + GDP in the cytosol. ATP:GMP phosphotransferase (EC 2.7.4.8), encoded by 1133569_._4_._peg_._2289 or 1133569_._4_._peg_._2289.
- H2O + H+ + Guanine -> NH3 + XAN in the cytosol. Guanine aminohydrolase (EC 3.5.4.3), encoded by 1133569_._4_._peg_._607.
- PRPP + XAN -> PPi + H+ + XMP in the cytosol. XMP:pyrophosphate phosphoribosyltransferase (EC 2.4.2.22, 2.4.2.8), encoded by 1133569_._4_._peg_._1189 or 1133569_._4_._peg_._1743.
- PRPP + HYXN -> PPi + H+ + IMP in the cytosol. IMP:diphosphate phospho-D-ribosyltransferase (EC 2.4.2.8), encoded by 1133569_._4_._peg_._1189.
- H2O + H+ + Adenine -> NH3 + HYXN in the cytosol. Adenine aminohydrolase (EC 3.5.4.2), encoded by 1133569_._4_._peg_._1383.
- PRPP + Adenine -> PPi + AMP + H+ in the cytosol. AMP:diphosphate phospho-D-ribosyltransferase (EC 2.4.2.7, 2.4.2.8), encoded by 1133569_._4_._peg_._2303.
- H2O + L-Glutamine + PRPP -> PPi + L-Glutamate + H+ + 5-Phosphoribosylamine in the cytosol. 5-phosphoribosylamine:diphosphate phospho-alpha-D-ribosyltransferase (glutamate-amidating) (EC 2.4.2.14), encoded by 1133569_._4_._peg_._38 or 1133569_._4_._peg_._1202.
- ATP + Glycine + 5-Phosphoribosylamine -> ADP + Phosphate + H+ + GAR in the cytosol. 5-Phospho-D-ribosylamine:glycine ligase (ADP-forming) (EC 6.3.4.13), encoded by 1133569_._4_._peg_._42.
- ATP + L-Aspartate + 5'-Phosphoribosyl-4-carboxy-5-aminoimidazole -> ADP + Phosphate + H+ + SAICAR in the cytosol. 1-(5-Phosphoribosyl)-5-amino-4-carboxyimidazole:L-aspartate ligase (ADP-forming) (EC 6.3.2.6), encoded by 1133569_._4_._peg_._34 or 1133569_._4_._peg_._39.
- H2O + ADPribose -> AMP + 2 H+ + ribose-5-phosphate in the cytosol. ADPribose ribophosphohydrolase (EC 3.6.1.-, 3.6.1.13, 3.6.1.21), encoded by 1133569_._4_._peg_._120.
- ATP + Deoxyadenosine <-> ADP + H+ + dAMP in the cytosol. ATP:deoxyadenosine 5'-phosphotransferase (EC 2.7.1.76), encoded by 1133569_._4_._peg_._1003 and 1133569_._4_._peg_._1003.
- ATP + H+ + dAMP <-> ADP + dADP in the cytosol. ATP:dAMP phosphotransferase (EC 2.7.4.11, 2.7.4.3), encoded by 1133569_._4_._peg_._1722.
- ADP + trdrd -> H2O + dADP + trdox in the cytosol. 2'-Deoxyadenosine 5'-diphosphate:oxidized-thioredoxin 2'-oxidoreductase (EC 1.17.4.1), encoded by 1133569_._4_._peg_._562 and 1133569_._4_._peg_._824 and 1133569_._4_._peg_._825.
- ATP + GTP <-> AMP + 2 H+ + Guanosine 5'-triphosphate,3'-diphosphate in the cytosol. ATP:GTP 3'-diphosphotransferase (EC 2.7.6.5), encoded by 1133569_._4_._peg_._762.
- H2O + 2 H+ + Urea -> CO2 + 2 NH3 in the cytosol. Urea amidohydrolase (EC 3.5.1.5), encoded by 1133569_._4_._peg_._1561.
- H2O + 2',3'-Cyclic AMP -> H+ + 3'-AMP in the cytosol. 2',3'-Cyclic AMP 3'-nucleotidohydrolase (EC 3.1.4.16), encoded by 1133569_._4_._peg_._610.
- H2O + 2',3'-Cyclic GMP -> H+ + Gp in the cytosol. 2',3'-Cyclic GMP 3'-nucleotidohydrolase (EC 3.1.4.16), encoded by 1133569_._4_._peg_._610.
- ATP + Adenosine <-> ADP + AMP + H+ in the cytosol. ATP:adenosine 5'-phosphotransferase (EC 2.7.1.20, 2.7.1.74), encoded by 1133569_._4_._peg_._71 or 1133569_._4_._peg_._72.
- GDP + trdrd -> H2O + dGDP + trdox in the cytosol. 2'-Deoxyguanosine 5'-diphosphate:oxidized-thioredoxin 2'-oxidoreductase (EC 1.17.4.1), encoded by 1133569_._4_._peg_._562 and 1133569_._4_._peg_._824 and 1133569_._4_._peg_._825.
- ATP + CO2 + NH3 <-> ADP + 2 H+ + Carbamoylphosphate in the cytosol. ATP:carbamate phosphotransferase (EC 2.7.2.2), encoded by 1133569_._4_._peg_._422.
- H2O + 5-Hydroxyisourate -> H+ + 5-Hydroxy-2-oxo-4-ureido-2,5-dihydro-1H-imidazole-5-carboxylate in the cytosol. 5-Hydroxyisourate amidohydrolase (EC 3.5.2.17), encoded by 1133569_._4_._peg_._412.
- 5-Hydroxy-2-oxo-4-ureido-2,5-dihydro-1H-imidazole-5-carboxylate -> CO2 + (R)-Allantoin in the cytosol. rxn04457, no gene assigned.
- ATP + trdrd -> H2O + dATP + trdox in the cytosol. 2'-Deoxyadenosine 5'-triphosphate:oxydized-thioredoxin 2'-oxidoreductase (EC 1.17.4.2), encoded by 1133569_._4_._peg_._877.

Genes: 1133569_._4_._peg_._1189, 1133569_._4_._peg_._1468, 1133569_._4_._peg_._2138, 1133569_._4_._peg_._33, 1133569_._4_._peg_._762, 1133569_._4_._peg_._1840, 1133569_._4_._peg_._1722, 1133569_._4_._peg_._1383, 1133569_._4_._peg_._877, 1133569_._4_._peg_._1003, 1133569_._4_._peg_._1358, 1133569_._4_._peg_._2068, 1133569_._4_._peg_._2303, 1133569_._4_._peg_._38, 1133569_._4_._peg_._1202, 1133569_._4_._peg_._1771, 1133569_._4_._peg_._2289, 1133569_._4_._peg_._34, 1133569_._4_._peg_._39, 1133569_._4_._peg_._1743, 1133569_._4_._peg_._41, 1133569_._4_._peg_._120, 1133569_._4_._peg_._42, 1133569_._4_._peg_._562, 1133569_._4_._peg_._824, 1133569_._4_._peg_._825, 1133569_._4_._peg_._1561, 1133569_._4_._peg_._610, 1133569_._4_._peg_._2201, 1133569_._4_._peg_._35, 1133569_._4_._peg_._36, 1133569_._4_._peg_._37, 1133569_._4_._peg_._71, 1133569_._4_._peg_._72, 1133569_._4_._peg_._422, 1133569_._4_._peg_._412, 1133569_._4_._peg_._607, 1133569_._4_._peg_._40